A KEGG organism pathway
Organism: Thalassotalea nanhaiensis (Prokaryotes > Bacteria > other Gammaproteobacteria > Thalassotalea)
Projected from a reference pathway through KEGG orthologs, so not all of it need apply to this organism.
Only part of this genome's gene assignments is listed here.

[Reaction sequence 1]
(1) Pyruvate => (S)-2-Acetolactate. (S)-2-Acetolactate + CO2 <=> 2 Pyruvate (R00226, EC 2.2.1.6). Catalysed by acetolactate synthase I/III small subunit: ilvN (RI845_08160).
(2) (S)-2-Acetolactate <=> 3-Hydroxy-3-methyl-2-oxobutanoic acid (R05071, EC 1.1.1.86). Catalysed by ketol-acid reductoisomerase: ilvC (RI845_00870).
(3) 3-Hydroxy-3-methyl-2-oxobutanoic acid => (R)-2,3-Dihydroxy-3-methylbutanoate. (R)-2,3-Dihydroxy-3-methylbutanoate + NADP+ <=> 3-Hydroxy-3-methyl-2-oxobutanoic acid + NADPH + H+ (R04440, EC 1.1.1.86). Catalysed by ketol-acid reductoisomerase: ilvC.
Alternative to steps 2-3: (S)-2-Acetolactate => (R)-2,3-Dihydroxy-3-methylbutanoate. (R)-2,3-Dihydroxy-3-methylbutanoate + NADP+ <=> (S)-2-Acetolactate + NADPH + H+ (R04439, EC 1.1.1.86). Catalysed by ketol-acid reductoisomerase: ilvC.
(4) (R)-2,3-Dihydroxy-3-methylbutanoate => 3-Methyl-2-oxobutanoic acid. (R)-2,3-Dihydroxy-3-methylbutanoate <=> 3-Methyl-2-oxobutanoic acid + H2O (R04441, EC 4.2.1.9). Catalysed by dihydroxy-acid dehydratase: ilvD (RI845_00890).
(5) 3-Methyl-2-oxobutanoic acid <=> L-Valine. L-Valine + 2-Oxoglutarate <=> 3-Methyl-2-oxobutanoic acid + L-Glutamate (R01214, EC 2.6.1.42). Catalysed by branched-chain amino acid aminotransferase: RI845_17585.
(6) New starting compound: 2-Oxobutanoate => (S)-2-Aceto-2-hydroxybutanoate. Pyruvate + 2-Oxobutanoate <=> (S)-2-Aceto-2-hydroxybutanoate + CO2 (R08648, EC 2.2.1.6). Catalysed by acetolactate synthase I/III small subunit: ilvN.
(7) (S)-2-Aceto-2-hydroxybutanoate <=> (R)-3-Hydroxy-3-methyl-2-oxopentanoate (R05069, EC 1.1.1.86). Catalysed by ketol-acid reductoisomerase: ilvC.
(8) (R)-3-Hydroxy-3-methyl-2-oxopentanoate => (R)-2,3-Dihydroxy-3-methylpentanoate. (R)-2,3-Dihydroxy-3-methylpentanoate + NADP+ <=> (R)-3-Hydroxy-3-methyl-2-oxopentanoate + NADPH + H+ (R05068, EC 1.1.1.86). Catalysed by ketol-acid reductoisomerase: ilvC.
(9) (R)-2,3-Dihydroxy-3-methylpentanoate => (S)-3-Methyl-2-oxopentanoic acid. (R)-2,3-Dihydroxy-3-methylpentanoate <=> (S)-3-Methyl-2-oxopentanoic acid + H2O (R05070, EC 4.2.1.9). Catalysed by dihydroxy-acid dehydratase: ilvD.
(10) (S)-3-Methyl-2-oxopentanoic acid <=> L-Isoleucine. L-Isoleucine + 2-Oxoglutarate <=> (S)-3-Methyl-2-oxopentanoic acid + L-Glutamate (R02199, EC 2.6.1.42). Catalysed by branched-chain amino acid aminotransferase: RI845_17585.

[Reaction sequence 2 (genes listed for only part of it)]
(1) L-Glutamate => N-Acetyl-L-glutamate. Acetyl-CoA + L-Glutamate <=> CoA + N-Acetyl-L-glutamate (R00259, EC 2.3.1.1). Catalysed by argininosuccinate lyase / amino-acid N-acetyltransferase: argH (RI845_01405).
(2) N-Acetyl-L-glutamate => N-Acetyl-L-glutamate 5-phosphate. ATP + N-Acetyl-L-glutamate <=> ADP + N-Acetyl-L-glutamate 5-phosphate (R02649, EC 2.7.2.8). Catalysed by acetylglutamate kinase: argB (RI845_01390).
(3) N-Acetyl-L-glutamate 5-phosphate => N-Acetyl-L-glutamate 5-semialdehyde. N-Acetyl-L-glutamate 5-semialdehyde + Orthophosphate + NADP+ <=> N-Acetyl-L-glutamate 5-phosphate + NADPH + H+ (R03443, EC 1.2.1.38). Catalysed by N-acetyl-gamma-glutamyl-phosphate reductase: argC (RI845_01385).
(4) N-Acetyl-L-glutamate 5-semialdehyde => N-Acetylornithine. Reaction R02283.
(5) N-Acetylornithine => L-Ornithine. N-Acetylornithine + H2O <=> Acetate + L-Ornithine (R00669, EC 3.5.1.16). Catalysed by acetylornithine deacetylase: argE (RI845_01380).

[Reaction sequence 3 (genes listed for only part of it)]
(1) Oxaloacetate + Acetyl-CoA => Citrate. Citrate + CoA <=> Acetyl-CoA + H2O + Oxaloacetate (R00351, EC 2.3.3.5). Catalysed by 2-methylcitrate synthase: prpC (RI845_07845).
(2) Citrate => Isocitrate. Citrate <=> cis-Aconitate + H2O (R01325, EC 4.2.1.3). Catalysed by aconitate hydratase 2 / 2-methylisocitrate dehydratase: acnB (RI845_16100). Then: Isocitrate <=> cis-Aconitate + H2O (R01900, EC 4.2.1.3). Catalysed by aconitate hydratase 2 / 2-methylisocitrate dehydratase: acnB. Alternatively: Citrate <=> Isocitrate (R01324, EC 4.2.1.3). Catalysed by aconitate hydratase 2 / 2-methylisocitrate dehydratase: acnB.
(3) Isocitrate => 2-Oxoglutarate. Reaction R01899 then R00268 or R00267 or R00709.

[Reaction sequence 4]
(1) 3-Methyl-2-oxobutanoic acid + Acetyl-CoA => alpha-Isopropylmalate. alpha-Isopropylmalate + CoA <=> Acetyl-CoA + 3-Methyl-2-oxobutanoic acid + H2O (R01213, EC 2.3.3.13). Catalysed by 2-isopropylmalate synthase: leuA (RI845_15500).
(2) alpha-Isopropylmalate => (2R,3S)-3-Isopropylmalate. alpha-Isopropylmalate <=> 2-Isopropylmaleate + H2O (R03968, EC 4.2.1.33). Catalysed by 3-isopropylmalate/(R)-2-methylmalate dehydratase large subunit: leuC (RI845_15510); 3-isopropylmalate/(R)-2-methylmalate dehydratase small subunit: leuD (RI845_15515). Then: (2R,3S)-3-Isopropylmalate <=> 2-Isopropylmaleate + H2O (R04001, EC 4.2.1.33). Catalysed by 3-isopropylmalate/(R)-2-methylmalate dehydratase large subunit: leuC; 3-isopropylmalate/(R)-2-methylmalate dehydratase small subunit: leuD.
(3) (2R,3S)-3-Isopropylmalate => 4-Methyl-2-oxopentanoate. (2R,3S)-3-Isopropylmalate + NAD+ <=> (2S)-2-Isopropyl-3-oxosuccinate + NADH + H+ (R04426, EC 1.1.1.85). Catalysed by 3-isopropylmalate dehydrogenase: leuB (RI845_15505). Then: 4-Methyl-2-oxopentanoate + CO2 <=> (2S)-2-Isopropyl-3-oxosuccinate (R01652). Non-enzymatic.

[Reaction sequence 5 (genes listed for only part of it)]
(1) Pyruvate => (R)-2-Methylmalate. Reaction R07399.
(2) (R)-2-Methylmalate => 2-Methylmaleate. (R)-2-Methylmalate <=> 2-Methylmaleate + H2O (R03896, EC 4.2.1.35). Catalysed by 3-isopropylmalate/(R)-2-methylmalate dehydratase large subunit: leuC; 3-isopropylmalate/(R)-2-methylmalate dehydratase small subunit: leuD.
(3) 2-Methylmaleate => D-erythro-3-Methylmalate. 2-Methylmaleate + H2O <=> D-erythro-3-Methylmalate (R03898, EC 4.2.1.35). Catalysed by 3-isopropylmalate/(R)-2-methylmalate dehydratase large subunit: leuC; 3-isopropylmalate/(R)-2-methylmalate dehydratase small subunit: leuD.
(4) D-erythro-3-Methylmalate => 2-Oxobutanoate. 2-Oxobutanoate + CO2 + NADH + H+ <=> D-erythro-3-Methylmalate + NAD+ (R00994, EC 1.1.1.85). Catalysed by 3-isopropylmalate dehydrogenase: leuB.

[Further reactions]
L-Aspartate => 4-Phospho-L-aspartate. ATP + L-Aspartate <=> ADP + 4-Phospho-L-aspartate (R00480, EC 2.7.2.4). Catalysed by aspartate kinase: lysC (RI845_10400).
2-Oxoglutarate => Succinyl-CoA. 2-Oxoglutarate + CoA + NAD+ <=> Succinyl-CoA + CO2 + NADH + H+ (R08549, EC 1.2.1.105). Catalysed by dihydrolipoyl dehydrogenase: lpdA (RI845_16135); 2-oxoglutarate dehydrogenase E2 component (dihydrolipoamide succinyltransferase): odhB (RI845_08455).
2-Oxoadipate => Glutaryl-CoA. 2-Oxoadipate + CoA + NAD+ <=> Glutaryl-CoA + CO2 + NADH + H+ (R01933, EC 1.2.1.-). Catalysed by dihydrolipoyl dehydrogenase: lpdA; 2-oxoglutarate dehydrogenase E2 component (dihydrolipoamide succinyltransferase): odhB.
Pyruvate => Acetyl-CoA. Pyruvate + CoA + NAD+ <=> Acetyl-CoA + CO2 + NADH + H+ (R00209, EC 1.2.1.104). Catalysed by pyruvate dehydrogenase E1 component: aceE (RI845_16145); dihydrolipoyl dehydrogenase: lpdA; pyruvate dehydrogenase E2 component (dihydrolipoyllysine-residue acetyltransferase): aceF (RI845_16140).
3-Methyl-2-oxobutanoic acid => 2-Methylpropanoyl-CoA. 3-Methyl-2-oxobutanoic acid + CoA + NAD+ <=> 2-Methylpropanoyl-CoA + CO2 + NADH + H+ (R01210, EC 1.2.1.25). Catalysed by 2-oxoisovalerate dehydrogenase E1 component subunit beta: RI845_08575; dihydrolipoyl dehydrogenase: lpdA; 2-oxoisovalerate dehydrogenase E1 component: RI845_14655.
2-Oxobutanoate <=> (S)-2-Aminobutanoate. (S)-2-Aminobutanoate + 2-Oxoglutarate <=> 2-Oxobutanoate + L-Glutamate (R10991, EC 2.6.1.42). Catalysed by branched-chain amino acid aminotransferase: RI845_17585.
(S)-3-Methyl-2-oxopentanoic acid => (S)-2-Methylbutanoyl-CoA. (S)-3-Methyl-2-oxopentanoic acid + CoA + NAD+ <=> (S)-2-Methylbutanoyl-CoA + CO2 + NADH + H+ (R03171, EC 1.2.1.25). Catalysed by 2-oxoisovalerate dehydrogenase E1 component subunit beta: RI845_08575; dihydrolipoyl dehydrogenase: lpdA; 2-oxoisovalerate dehydrogenase E1 component: RI845_14655.
alpha-Isopropylmalate => (2R,3S)-3-Isopropylmalate. (2R,3S)-3-Isopropylmalate <=> alpha-Isopropylmalate (R10170, EC 4.2.1.33). Catalysed by 3-isopropylmalate/(R)-2-methylmalate dehydratase large subunit: leuC; 3-isopropylmalate/(R)-2-methylmalate dehydratase small subunit: leuD.
(2R,3S)-3-Isopropylmalate => 4-Methyl-2-oxopentanoate. (2R,3S)-3-Isopropylmalate + NAD+ <=> 4-Methyl-2-oxopentanoate + CO2 + NADH + H+ (R10052, EC 1.1.1.85). Catalysed by 3-isopropylmalate dehydrogenase: leuB.
4-Methyl-2-oxopentanoate <=> L-Leucine. L-Leucine + 2-Oxoglutarate <=> 4-Methyl-2-oxopentanoate + L-Glutamate (R01090, EC 2.6.1.42). Catalysed by branched-chain amino acid aminotransferase: RI845_17585.
4-Methyl-2-oxopentanoate => 3-Methylbutanoyl-CoA. 4-Methyl-2-oxopentanoate + CoA + NAD+ <=> 3-Methylbutanoyl-CoA + CO2 + NADH + H+ (R01651, EC 1.2.1.25). Catalysed by 2-oxoisovalerate dehydrogenase E1 component subunit beta: RI845_08575; dihydrolipoyl dehydrogenase: lpdA; 2-oxoisovalerate dehydrogenase E1 component: RI845_14655.
2-(2'-Methylthio)ethylmalic acid <=> 3-(2'-Methylthio)ethylmalic acid (R08620, EC 4.2.1.170). Catalysed by 3-isopropylmalate/(R)-2-methylmalate dehydratase large subunit: leuC.
Links 2-Oxo-5-methylthiopentanoic acid and Homomethionine. 2-Oxo-5-methylthiopentanoic acid + L-Amino acid <=> Homomethionine + 2-Oxo acid (R08622, EC 2.6.1.-). Catalysed by branched-chain amino acid aminotransferase: RI845_17585.
2-(3'-Methylthio)propylmalic acid <=> 3-(3'-Methylthio)propylmalic acid (R08624, EC 4.2.1.170). Catalysed by 3-isopropylmalate/(R)-2-methylmalate dehydratase large subunit: leuC.
Links 2-Oxo-6-methylthiohexanoic acid and Dihomomethionine. 2-Oxo-6-methylthiohexanoic acid + L-Amino acid <=> Dihomomethionine + 2-Oxo acid (R08626, EC 2.6.1.-). Catalysed by branched-chain amino acid aminotransferase: RI845_17585.
2-(4'-Methylthio)butylmalic acid <=> 3-(4'-Methylthio)butylmalic acid (R08628, EC 4.2.1.170). Catalysed by 3-isopropylmalate/(R)-2-methylmalate dehydratase large subunit: leuC.
2-(5'-Methylthio)pentylmalic acid <=> 3-(5'-Methylthio)pentylmalic acid (R08634, EC 4.2.1.170). Catalysed by 3-isopropylmalate/(R)-2-methylmalate dehydratase large subunit: leuC.
2-(6'-Methylthio)hexylmalic acid <=> 3-(6'-Methylthio)hexylmalic acid (R08641, EC 4.2.1.170). Catalysed by 3-isopropylmalate/(R)-2-methylmalate dehydratase large subunit: leuC.
2-(7'-Methylthio)heptylmalic acid <=> 3-(7'-Methylthio)heptylmalic acid (R08645, EC 4.2.1.170). Catalysed by 3-isopropylmalate/(R)-2-methylmalate dehydratase large subunit: leuC.

The pathway described above: 2-Oxocarboxylic acid metabolism - Thalassotalea nanhaiensis
KEGG pathway tnn01210
Class: Pathway map

[Modules complete in this genome]
Valine/isoleucine biosynthesis, pyruvate => valine / 2-oxobutanoate => isoleucine (M00019)
Ornithine biosynthesis, glutamate => ornithine (M00028)
Citrate cycle, first carbon oxidation, oxaloacetate => 2-oxoglutarate (M00010)
Citrate cycle, second carbon oxidation, 2-oxoglutarate => oxaloacetate (M00011)
Leucine biosynthesis, 2-oxoisovalerate => 2-oxoisocaproate (M00432)
Pyruvate oxidation, pyruvate => acetyl-CoA (M00307)
